SRR9222121.asm1 (Gibbons-Lab/2021_microbiome_course_data): Butanoate metabolism
Organism: an organism or community that the file does not name
14 reactions and 12 genes.
The model file names no subsystems; reactions are grouped by the subsystem or pathway that their identifiers have in BiGG, VMH, KEGG or MetaCyc, so a group may be only a fragment of its pathway.

- Butanol + NADP+ -> Butanal + H+ + NADPH in the cytosol. Alcohol dehydrogenase (butanol) NADP depnedent (EC 1.1.1.-, 1.1.1.1, 1.1.1.188, 1.1.1.2, 1.1.1.21), encoded by k141_1138_26. KEGG R03545; MetaNetX MNXR95729.
- Butanal + H+ + NADH <-> 1-Butanol + NAD+ in the cytosol. Butanol synthase (EC 1.1.1.-), encoded by k141_1138_26 or k141_654_33 or k141_76_59 or k141_76_90 or k141_778_98 or k141_974_37. Rhea 33199, 33200; KEGG R03544; MetaNetX MNXR95728.
- Butanal + H+ + NADPH -> 1-Butanol + NADP+ in the cytosol. Butanol synthase (NADPH) (EC 1.1.1.-, 1.1.1.1, 1.1.1.188, 1.1.1.2, 1.1.1.21), encoded by k141_1261_40 or k141_654_33. KEGG R03545; MetaNetX MNXR95729.
- (R)-3-Hydroxybutanoate + NAD+ <-> Acetoacetate + H+ + NADH in the cytosol. 3-HYDROXYBUTYRATE-DEHYDROGENASE-RXN (EC 1.1.1.30), no gene assigned. Rhea 20521, 20522; KEGG R01361; MetaNetX MNXR96232.
- Butanoyl-CoA + H+ + NADPH -> Butanal + CoA + NADP+ in the cytosol. BNOCA, encoded by k141_654_33.
- Butanoyl-CoA + H+ + NADH -> Butanal + CoA + NAD+ in the cytosol. Butyryl-coA reductase (NADH) (EC 1.2.1.10, 1.2.1.57, 1.2.1.87), encoded by k141_654_33. Rhea 22968, 22969; KEGG R01172; MetaNetX MNXR96320.
- ATP + Butyrate (n-C4:0) <-> ADP + Butanoyl phosphate in the cytosol. Butyrate kinase (EC 2.7.2.7), no gene assigned. MetaNetX MNXR96349.
- Butanoyl-CoA + Phosphate <-> Butanoyl phosphate + CoA in the cytosol. Phosphate butyryltransferase (EC 2.3.1.19), encoded by k141_1216_28. Rhea 20892, 20893; KEGG R01174; MetaNetX MNXR102390.
- CO2 + H2O <-> H+ + Bicarbonate in the cytosol. HCO3 equilibration reaction (EC 4.2.1.1), encoded by k141_1216_54 or k141_898_8 (can also be spontaneous). Rhea 10748, 10749; KEGG R00132, R10092; MetaNetX MNXR100482.
- Hydroxymethylglutaryl CoA -> Acetoacetate + Acetyl-CoA in the cytosol. HMGL_2, encoded by k141_1124_1.
- R Acetoin + NAD+ -> Diacetyl + H+ + NADH in the cytosol. Acetoin dehydrogenase (EC 1.1.1.303), no gene assigned. Rhea 22900, 22901; KEGG R02855; MetaNetX MNXR95419.
- Diacetyl + NADH + H+ -> R Acetoin + NAD+ in the cytosol. ACTD_1, encoded by k141_1248_271.
- R Acetoin <-> S-acetoin in the cytosol. ARSR, no gene assigned.
- Diacetyl + NADH + H+ -> S-acetoin + NAD+ in the cytosol. SAOR, encoded by k141_1248_271.

Genes: k141_1248_271, k141_1138_26, k141_654_33, k141_76_59, k141_76_90, k141_778_98, k141_974_37, k141_1261_40, k141_1216_54, k141_898_8, k141_1124_1, k141_1216_28